224308.43 (emmamglass/ProbioticsAndWomensHealth): Methane metabolism
Organism: Bacillus subtilis subsp. subtilis str. 168
15 reactions and 18 genes.
The model file names no subsystems; reactions are grouped by the subsystem or pathway that their identifiers have in BiGG, VMH, KEGG or MetaCyc, so a group may be only a fragment of its pathway.
Identifiers like bsu:BSU10940 are KEGG genes, often of other species, which seem to stand in for this genome's matching genes.

- (2R)-Phosphosulfolactate + H2O => (2R)-3-Sulfolactate + Phosphate in the cytosol. (R)-2-phospho-3-sulfolactate phosphohydrolase (EC 3.1.3.71), encoded by bsu:BSU10940.
- H4MPT + L-Serine <=> 5,10-Methylenetetrahydromethanopterin + H2O + Glycine in the cytosol. 5,10-methylenetetrahydromethanopterin:glycine hydroxymethyltransferase (EC 2.1.2.-, 2.1.2.1), encoded by bsu:BSU36900 or rgl:CS053_14505 or aji:C0Z10_10315.
- L-Glutamate + Methanamine <=> N-Methyl-L-glutamate + NH3 in the cytosol. Methylamine:L-glutamate N-methyltransferase (EC 2.1.1.21), encoded by gah:GAH_01669.
- (2R)-Phosphosulfolactate <=> Phosphoenolpyruvate + Sulfite in the cytosol. (2R)-O-phospho-3-sulfolactate sulfo-lyase (EC 4.4.1.19), encoded by bsu:BSU10950.
- S-(Hydroxymethyl)glutathione + NAD <=> S-Formylglutathione + NADH + H+ in the cytosol. RXN-2962 (EC 1.-.-.-, 1.1.1.284), encoded by bht:DIC78_08285 or bsu:BSU26970.
- H2O + S-Formylglutathione <=> GSH + Formate + H+ in the cytosol. S-FORMYLGLUTATHIONE-HYDROLASE-RXN (EC 3.1.2.12), encoded by mee:DA075_25120.
- Formylmethanofuran + H2O <=> Methanofuran + Formate in the cytosol. rxn07849 (EC 1.2.99.5), encoded by mhi:Mhar_0798.
- Glycerone-phosphate + Glyceraldehyde3-phosphate <=> D-fructose-1,6-bisphosphate in the cytosol. Fructose-Bisphosphate Aldolase, Putative (EC 4.1.2.13), encoded by bsu:BSU37120.
- D-fructose-1,6-bisphosphate + H2O <=> Phosphate + D-fructose-6-phosphate in the cytosol. Fructose-1,6-Bisphosphatase, Putative / D-Fructose-1,6-Bisphosphate 1-Phosphohydrolase, Putative / Fbpase, Putative (EC 3.1.3.11), encoded by bsut:BSUB_04264 or bsu:BSU37090.
- ATP + D-fructose-6-phosphate <=> ADP + H+ + D-fructose-1,6-bisphosphate in the cytosol. Phosphofructokinase (EC 2.7.1.11), encoded by bsu:BSU29190.
- D-arabino-6-Phospho-hex-3-ulose <=> D-fructose-6-phosphate in the cytosol. D-Arabino-Hex-3-Ulose-6-Phosphate Isomerase (EC 5.3.1.27), encoded by bsu:BSU03450.
- 7,8-didemethyl-8-hydroxy-5-deazariboflavin + lactyl-(2)-diphospho-(5')-guanosine => 10-[(2S,3S,4R)-5-{[(1S)-1-carboxylatoethyl phosphonato]oxy}-2,3,4-trihydroxypentyl]-8-hydroxy- 2,4-dioxo-2H,3H,4H,10H-pyrimido[4,5-b]quinolin-3-ide + H+ + GMP in the cytosol. (2S)-Lactyl-2-Diphospho-5'-Guanosine:7,8-Didemethyl-8-Hydroxy-5-Deazariboflavin Lactylphosphotransferase (EC 2.7.8.28), encoded by metz:METMT2_1044.
- 10-[(2S,3S,4R)-5-{[(1S)-1-carboxylatoethyl phosphonato]oxy}-2,3,4-trihydroxypentyl]-8-hydroxy- 2,4-dioxo-2H,3H,4H,10H-pyrimido[4,5-b]quinolin-3-ide + L-Glutamate + GTP => Coenzyme F420-1 + Phosphate + GDP + H+ in the cytosol. L-glutamate:coenzyme F420-0 ligase (GDP-forming) (EC 6.3.2.31), encoded by rrd:RradSPS_0882.
- Coenzyme F420-1 + L-Glutamate + GTP => Coenzyme F420 + Phosphate + GDP + H+ in the cytosol. L-glutamate:coenzyme F420-1 ligase (GDP-forming) (EC 6.3.2.34), encoded by rrd:RradSPS_0882.
- CoM-S-S-CoB + Dihydromethanophenazine <=> HTP + Methanophenazine + CoM in the cytosol. Coenzyme B:coenzyme M:methanophenazine oxidoreductase (EC 1.8.98.1), encoded by tmp:F9Y86_13675.